Pantothenate and CoA biosynthesis in Gardnerella vaginalis
Subsystem of 2702.100 (emmamglass/Gardnerella_Pangenome), a genome-scale metabolic model of Gardnerella vaginalis. It holds 8 reactions and 7 genes.
The model file names no subsystems; reactions are grouped by the subsystem or pathway that their identifiers have in BiGG, VMH, KEGG or MetaCyc, so a group may be only a fragment of its pathway.
Identifiers like gva:HMPREF0424_1063 are KEGG genes, often of other species, which seem to stand in for this genome's matching genes.

reaction | equation | compartment | EC | gene rule | PMID
rxn02128_c: ATP:pantothenate 4'-phosphotransferase | Pantetheine + ATP ⇌ Phosphopantetheine + ADP + H+ | cytosol | 2.7.1.33, 2.7.1.34 | gva:HMPREF0424_1063 | -
rxn32643_c: Pantetheine-Phosphate Adenylyltransferase | ATP + Phosphopantetheine → PPi + Dephospho-CoA | cytosol | 2.7.7.3 | gva:HMPREF0424_0332 | -
rxn33067_c: Dephospho-Coa Kinase | Dephospho-CoA + ATP → ADP + CoA + H+ | cytosol | 2.7.1.24 | gva:HMPREF0424_0605 or gvh:HMPREF9231_0594 | -
rxn12510_c: ATP:pantothenate 4'-phosphotransferase | PAN + ATP ⇌ 4-phosphopantothenate + ADP + H+ | cytosol | 2.7.1.33 | gva:HMPREF0424_1063 | -
rxn03047_c: ATP:pantothenate 4'-phosphotransferase | N-Pantothenoylcysteine + ATP ⇌ (R)-4'-Phosphopantothenoyl-L-cysteine + ADP + H+ | cytosol | 2.7.1.33 | gva:HMPREF0424_1063 | -
rxn37906_c: (R)-Pantoate:NADP+ 2-oxidoreductase | Pantoate + NADP ⇌ 2-Dehydropantoate + NADPH + H+ | cytosol | 1.1.1.169 | gva:HMPREF0424_1333 | -
rxn06023_c: CoA:apo-[acyl-carrier-protein] pantetheinephosphotransferase | apo-ACP + CoA ⇌ Adenosine 3-5-bisphosphate + ACP | cytosol | 2.7.8.-, 2.7.8.7 | gva:HMPREF0424_1194 | -
rxn33164_c: Acetolactate Synthase | 2 Pyruvate + H+ → ALCTT + CO2 | cytosol | 2.2.1.6 | gva:HMPREF0424_1043 | -